A KEGG organism pathway
Organism: Pseudomonas fluorescens Pf0-1 (Prokaryotes > Bacteria > other Gammaproteobacteria > Pseudomonas) (part 8 of 10)
The steps and any description are KEGG's general ones. This genome's genes are matched to them by orthology.

Further reactions:
* L-Phenylalanine <=> L-Tyrosine. Tetrahydrobiopterin + L-Phenylalanine + Oxygen <=> Dihydrobiopterin + L-Tyrosine + H2O (R01795, EC 1.14.16.1). Catalysed by phenylalanine-4-hydroxylase: Pfl01_1499.
* L-Tyrosine + 3,4-Dihydroxy-L-phenylalanine <=> Dopaquinone. 3,4-Dihydroxy-L-phenylalanine + L-Tyrosine + Oxygen <=> Dopaquinone + 3,4-Dihydroxy-L-phenylalanine + H2O (R02078, EC 1.14.18.1). Catalysed by tyrosinase: melC2.
* Mandelonitrile <=> Prunasin. Prunasin + H2O <=> Mandelonitrile + D-Glucose (R02558, EC 3.2.1.21). Catalysed by beta-glucosidase: Pfl01_1297.
* Prunasin <=> Amygdalin. Prunasin + D-Glucose <=> Amygdalin + H2O (R02985, EC 3.2.1.21). Catalysed by beta-glucosidase: Pfl01_1297.
* Quercetin <=> Isoquercitrin. Isoquercitrin + H2O <=> Quercetin + beta-D-Glucose (R13065, EC 3.2.1.21). Catalysed by beta-glucosidase: Pfl01_1297.
* 4-Coumaryl alcohol <=> p-Hydroxyphenyl lignin (R04007, EC 1.11.1.21). Catalysed by catalase-peroxidase: katG.
* Coniferyl alcohol <=> Guaiacyl lignin (R02596, EC 1.11.1.21). Catalysed by catalase-peroxidase: katG.
* Sinapyl alcohol <=> Syringyl lignin (R03919, EC 1.11.1.21). Catalysed by catalase-peroxidase: katG.
* Itaconate <=> Itaconyl-CoA. ATP + Itaconate + CoA <=> ADP + Orthophosphate + Itaconyl-CoA (R02404, EC 6.2.1.5). Catalysed by succinyl-CoA synthetase alpha subunit: Pfl01_1618; succinyl-CoA synthetase beta subunit: Pfl01_1617.
* GTP <=> GMP. GTP + H2O <=> GMP + Diphosphate (R00426, EC 3.6.1.9). Catalysed by nucleoside triphosphate diphosphatase: Pfl01_4216.
* GTP <=> Guanosine 3'-diphosphate 5'-triphosphate. ATP + GTP <=> AMP + Guanosine 3'-diphosphate 5'-triphosphate (R00429, EC 2.7.6.5). Catalysed by GTP pyrophosphokinase: relA (Pfl01_4217); GTP diphosphokinase / guanosine-3',5'-bis(diphosphate) 3'-diphosphatase: spoT (Pfl01_5551).
* Guanosine 3'-diphosphate 5'-triphosphate <=> Guanosine 3',5'-bis(diphosphate). Guanosine 3'-diphosphate 5'-triphosphate + H2O <=> Guanosine 3',5'-bis(diphosphate) + Orthophosphate (R03409, EC 3.6.1.11, 3.6.1.40). Catalysed by exopolyphosphatase / guanosine-5'-triphosphate,3'-diphosphate pyrophosphatase: gppA (Pfl01_3247), ppx (Pfl01_5463).
* Guanosine 3',5'-bis(diphosphate) <=> GDP. Guanosine 3',5'-bis(diphosphate) + H2O <=> GDP + Diphosphate (R00336, EC 3.1.7.2). Catalysed by GTP diphosphokinase / guanosine-3',5'-bis(diphosphate) 3'-diphosphatase: spoT.
* GDP <=> GTP. GTP + Pyruvate <=> GDP + Phosphoenolpyruvate (R00430, EC 2.7.1.40). Catalysed by pyruvate kinase: Pfl01_1594, pykA.
* GTP <=> 3',5'-Cyclic GMP. GTP <=> 3',5'-Cyclic GMP + Diphosphate (R00434, EC 4.6.1.1). Catalysed by adenylate cyclase, class 1: cyaA (Pfl01_5493).
* Guanine <=> GMP. GMP + Diphosphate <=> Guanine + 5-Phospho-alpha-D-ribose 1-diphosphate (R01229, EC 2.4.2.22, 2.4.2.8). Catalysed by hypoxanthine phosphoribosyltransferase: Pfl01_4727; xanthine phosphoribosyltransferase: xpt (Pfl01_5520).
* Xanthine <=> Xanthosine 5'-phosphate. Xanthosine 5'-phosphate + Diphosphate <=> Xanthine + 5-Phospho-alpha-D-ribose 1-diphosphate (R02142, EC 2.4.2.22, 2.4.2.8). Catalysed by hypoxanthine phosphoribosyltransferase: Pfl01_4727; xanthine phosphoribosyltransferase: xpt.
* Xanthosine 5'-phosphate <=> Xanthosine. Xanthosine 5'-phosphate + H2O <=> Xanthosine + Orthophosphate (R02719, EC 3.1.3.5). Catalysed by 5'-nucleotidase: Pfl01_4005; 5'/3'-nucleotidase: Pfl01_1129.
* Xanthosine <=> Xanthine. Xanthosine + Orthophosphate <=> Xanthine + alpha-D-Ribose 1-phosphate (R02297, EC 2.4.2.1). Catalysed by purine/pyrimidine-nucleoside phosphorylase: yaiE.
* dGTP <=> dGMP. dGTP + H2O <=> dGMP + Diphosphate (R01855, EC 3.6.1.-). Catalysed by XTP/dITP diphosphohydrolase: Pfl01_5326.
* dGTP <=> Deoxyguanosine. dGTP + H2O <=> Deoxyguanosine + Triphosphate (R01856, EC 3.1.5.1). Catalysed by dGTPase: dgt (Pfl01_3973).
* Deoxyguanosine <=> dGMP. dGMP + H2O <=> Deoxyguanosine + Orthophosphate (R01968, EC 3.1.3.5). Catalysed by 5'-nucleotidase: Pfl01_4005; 5'/3'-nucleotidase: Pfl01_1129.
* Dihydrofolate <=> Folate. Dihydrofolate + NAD+ <=> Folate + NADH + H+ (R02235, EC 1.5.1.3). Catalysed by dihydrofolate reductase: folA.
* Folate <=> Tetrahydrofolate. Tetrahydrofolate + 2 NAD+ <=> Folate + 2 NADH + 2 H+ (R00937, EC 1.5.1.3). Catalysed by dihydrofolate reductase: folA.
* Tetrahydrofolate <=> 10-Formyltetrahydrofolate. 10-Formyltetrahydrofolate + H2O <=> Formate + Tetrahydrofolate (R00944, EC 3.5.1.10). Catalysed by formyltetrahydrofolate deformylase: purU (Pfl01_4436), Pfl01_5203.
* Folinic acid <=> 5,10-Methenyltetrahydrofolate. ATP + Folinic acid + H+ <=> ADP + Orthophosphate + 5,10-Methenyltetrahydrofolate (R02301, EC 6.3.3.2). Catalysed by 5-formyltetrahydrofolate cyclo-ligase: Pfl01_5438.
* Tetrahydrofolate <=> 10-Formyltetrahydrofolate. L-Methionyl-tRNA + 10-Formyltetrahydrofolate <=> Tetrahydrofolate + N-Formylmethionyl-tRNA (R03940, EC 2.1.2.9). Catalysed by methionyl-tRNA formyltransferase: Pfl01_0016.
* Tetrahydrofolate <=> 5,10-Methenyltetrahydrofolate. 5'-Phosphoribosylglycinamide + 5,10-Methenyltetrahydrofolate + H2O <=> 5'-Phosphoribosyl-N-formylglycinamide + Tetrahydrofolate (R04326, EC 2.1.2.2). Catalysed by phosphoribosylglycinamide formyltransferase 1: Pfl01_1632.
* Folate <=> Tetrahydrofolate. Tetrahydrofolate + 2 NADP+ <=> Folate + 2 NADPH + 2 H+ (R00940, EC 1.5.1.3). Catalysed by dihydrofolate reductase: folA.
* Dihydrofolate <=> Folate. Dihydrofolate + NADP+ <=> Folate + NADPH + H+ (R02236, EC 1.5.1.3). Catalysed by dihydrofolate reductase: folA.
* Thiosulfate <=> Sulfite. Thiosulfate + Cyanide ion <=> Sulfite + Thiocyanate (R01931, EC 2.8.1.1). Catalysed by thiosulfate/3-mercaptopyruvate sulfurtransferase: sseA, Pfl01_5343; thiosulfate sulfurtransferase: glpE (Pfl01_5138).
* P1,P4-Bis(5'-adenosyl)tetraphosphate <=> ADP. P1,P4-Bis(5'-adenosyl)tetraphosphate + H2O <=> 2 ADP (R00125, EC 3.6.1.41). Catalysed by bis(5'-nucleosyl)-tetraphosphatase (symmetrical): apaH (Pfl01_5137).
* AMP <=> Adenine. AMP + H2O <=> Adenine + D-Ribose 5-phosphate (R00182, EC 3.2.2.4). Catalysed by AMP nucleosidase: amn (Pfl01_4942); pyrimidine/purine-5'-nucleotide nucleosidase: Pfl01_3302.
* Adenosine <=> Adenine. Adenosine + Orthophosphate <=> Adenine + alpha-D-Ribose 1-phosphate (R01561, EC 2.4.2.1). Catalysed by purine-nucleoside/S-methyl-5'-thioadenosine phosphorylase / adenosine deaminase: yfiH; purine/pyrimidine-nucleoside phosphorylase: yaiE.
* AMP <=> Adenine. AMP + Diphosphate <=> Adenine + 5-Phospho-alpha-D-ribose 1-diphosphate (R00190, EC 2.4.2.7). Catalysed by adenine phosphoribosyltransferase: Pfl01_1810.
* ATP <=> AMP. ATP + H2O <=> AMP + Diphosphate (R00087, EC 3.6.1.9). Catalysed by nucleoside triphosphate diphosphatase: Pfl01_4216.
* ATP <=> 3',5'-Cyclic AMP. ATP <=> 3',5'-Cyclic AMP + Diphosphate (R00089, EC 4.6.1.1). Catalysed by adenylate cyclase, class 1: cyaA.
* 3',5'-Cyclic AMP <=> AMP. 3',5'-Cyclic AMP + H2O <=> AMP (R00191, EC 3.1.4.53). Catalysed by 3',5'-cyclic-AMP phosphodiesterase: Pfl01_0497.
* dATP <=> dADP. dATP + Pyruvate <=> dADP + Phosphoenolpyruvate (R01138, EC 2.7.1.40). Catalysed by pyruvate kinase: Pfl01_1594, pykA.
* dADP <=> dAMP. ATP + dAMP <=> ADP + dADP (R01547, EC 2.7.4.3). Catalysed by adenylate kinase: Pfl01_1070.
* dAMP <=> Deoxyadenosine. dAMP + H2O <=> Deoxyadenosine + Orthophosphate (R02088, EC 3.1.3.5). Catalysed by 5'-nucleotidase: Pfl01_4005; 5'/3'-nucleotidase: Pfl01_1129.
* Dimethyl sulfone <=> Methanesulfonic acid. Dimethyl sulfone + 2 Reduced FMN + 2 Oxygen <=> Methanesulfonic acid + Formaldehyde + 2 FMN + 2 H2O (R10203, EC 1.14.14.35). Catalysed by dimethylsulfone monooxygenase: Pfl01_2879.
* Methanesulfonic acid <=> Sulfite. Methanesulfonic acid + Reduced FMN + Oxygen <=> FMN + Sulfite + H2O + Formaldehyde (R10206, EC 1.14.14.34, 1.14.14.5). Catalysed by FMN reductase: Pfl01_3915, ssuE (Pfl01_5415); alkanesulfonate monooxygenase: msuD (Pfl01_3916), ssuD (Pfl01_5413).
* L-Methionine <=> L-Methionine S-oxide. L-Methionine + Thioredoxin disulfide + H2O <=> L-Methionine S-oxide + Thioredoxin (R02025, EC 1.8.4.14). Catalysed by L-methionine (R)-S-oxide reductase: Pfl01_3977.
* Cob(I)yrinate a,c diamide <=> Adenosyl cobyrinate a,c diamide. Cob(I)yrinate a,c diamide + ATP <=> Adenosyl cobyrinate a,c diamide + Triphosphate (R05220, EC 2.5.1.17). Catalysed by cob(I)alamin adenosyltransferase: Pfl01_4424; cob(I)alamin adenosyltransferase: Pfl01_1641.
* 1-(5'-Phosphoribosyl)-5-amino-4-imidazolecarboxamide <=> 5-Amino-4-imidazolecarboxyamide. 1-(5'-Phosphoribosyl)-5-amino-4-imidazolecarboxamide + Diphosphate <=> 5-Amino-4-imidazolecarboxyamide + 5-Phospho-alpha-D-ribose 1-diphosphate (R04378, EC 2.4.2.7). Catalysed by adenine phosphoribosyltransferase: Pfl01_1810.
* Hypoxanthine <=> Adenine. Adenine + H2O <=> Hypoxanthine + Ammonia (R01244, EC 3.5.4.2). Catalysed by adenine deaminase: Pfl01_0671.
* IMP <=> Hypoxanthine. IMP + Diphosphate <=> Hypoxanthine + 5-Phospho-alpha-D-ribose 1-diphosphate (R01132, EC 2.4.2.8). Catalysed by hypoxanthine phosphoribosyltransferase: Pfl01_4727.
* Dimethylallyl diphosphate <=> tRNA containing 6-isopentenyladenosine. Dimethylallyl diphosphate + tRNA adenine <=> Diphosphate + tRNA containing 6-isopentenyladenosine (R01122, EC 2.5.1.75). Catalysed by tRNA dimethylallyltransferase: Pfl01_0522.
* 3-Methyl-2-oxobutanoic acid <=> L-Valine. L-Valine + Pyruvate <=> 3-Methyl-2-oxobutanoic acid + L-Alanine (R01215, EC 2.6.1.66). Catalysed by alanine-synthesizing transaminase: Pfl01_3983.
* 3-Methyl-2-oxobutanoic acid <=> L-Valine. L-Valine + H2O + NAD+ <=> 3-Methyl-2-oxobutanoic acid + Ammonia + NADH + H+ (R01434, EC 1.4.1.9). Catalysed by leucine dehydrogenase: Pfl01_0915.
* 3-Methyl-2-oxobutanoic acid <=> [Dihydrolipoyllysine-residue (2-methylpropanoyl)transferase] S-(2-methylpropanoyl)dihydrolipoyllysine. 3-Methyl-2-oxobutanoic acid + Enzyme N6-(lipoyl)lysine <=> [Dihydrolipoyllysine-residue (2-methylpropanoyl)transferase] S-(2-methylpropanoyl)dihydrolipoyllysine + CO2 (R01701, EC 1.2.4.4). Catalysed by 2-oxoisovalerate dehydrogenase E1 component subunit alpha: Pfl01_3463; 2-oxoisovalerate dehydrogenase E1 component subunit beta: Pfl01_3464.
* 2-Oxobutanoate <=> 2-(alpha-Hydroxypropyl)thiamine diphosphate. 2-Oxobutanoate + Thiamin diphosphate <=> 2-(alpha-Hydroxypropyl)thiamine diphosphate + CO2 (R10996, EC 1.2.4.4). Catalysed by 2-oxoisovalerate dehydrogenase E1 component subunit alpha: Pfl01_3463; 2-oxoisovalerate dehydrogenase E1 component subunit beta: Pfl01_3464.
* 2-(alpha-Hydroxypropyl)thiamine diphosphate <=> Enzyme N6-(S-propyldihydrolipoyl)lysine. 2-(alpha-Hydroxypropyl)thiamine diphosphate + Enzyme N6-(lipoyl)lysine <=> Enzyme N6-(S-propyldihydrolipoyl)lysine + Thiamin diphosphate (R10997, EC 1.2.4.4). Catalysed by 2-oxoisovalerate dehydrogenase E1 component subunit alpha: Pfl01_3463; 2-oxoisovalerate dehydrogenase E1 component subunit beta: Pfl01_3464.
* (S)-3-Methyl-2-oxopentanoic acid <=> L-Isoleucine. L-Isoleucine + NAD+ + H2O <=> (S)-3-Methyl-2-oxopentanoic acid + Ammonia + NADH + H+ (R02196, EC 1.4.1.9). Catalysed by leucine dehydrogenase: Pfl01_0915.
* (S)-3-Methyl-2-oxopentanoic acid <=> [Dihydrolipoyllysine-residue (2-methylpropanoyl)transferase] S-(2-methylbutanoyl)dihydrolipoyllysine. (S)-3-Methyl-2-oxopentanoic acid + Enzyme N6-(lipoyl)lysine <=> [Dihydrolipoyllysine-residue (2-methylpropanoyl)transferase] S-(2-methylbutanoyl)dihydrolipoyllysine + CO2 (R04225, EC 1.2.4.4). Catalysed by 2-oxoisovalerate dehydrogenase E1 component subunit alpha: Pfl01_3463; 2-oxoisovalerate dehydrogenase E1 component subunit beta: Pfl01_3464.
* (S)-2-Methylbutanoyl-CoA <=> [Dihydrolipoyllysine-residue (2-methylpropanoyl)transferase] S-(2-methylbutanoyl)dihydrolipoyllysine. (S)-2-Methylbutanoyl-CoA + Enzyme N6-(dihydrolipoyl)lysine <=> CoA + [Dihydrolipoyllysine-residue (2-methylpropanoyl)transferase] S-(2-methylbutanoyl)dihydrolipoyllysine (R03174, EC 2.3.1.168). Catalysed by 2-oxoisovalerate dehydrogenase E2 component (dihydrolipoyl transacylase): Pfl01_3465.
* alpha-D-Glucose <=> D-Fructose (R00878, EC 5.3.1.5). Catalysed by xylose isomerase: Pfl01_2303.
* D-Fructose <=> D-Fructose 6-phosphate. ATP + D-Fructose <=> ADP + D-Fructose 6-phosphate (R00760, EC 2.7.1.4). Catalysed by fructokinase: frk (Pfl01_2634).
* D-Fructose 1-phosphate <=> Glycerone phosphate. D-Fructose 1-phosphate <=> Glycerone phosphate + D-Glyceraldehyde (R02568, EC 4.1.2.13). Catalysed by fructose-bisphosphate aldolase, class II: Pfl01_5259, fba.
* D-Fructose 1-phosphate <=> D-Fructose 1,6-bisphosphate. ATP + D-Fructose 1-phosphate <=> ADP + D-Fructose 1,6-bisphosphate (R13203, EC 2.7.1.56). Catalysed by 1-phosphofructokinase: fruK (Pfl01_0794).
* D-Fructose <=> D-Fructose 1-phosphate. Protein N(pi)-phospho-L-histidine + D-Fructose <=> Protein histidine + D-Fructose 1-phosphate (R03232, EC 2.7.1.202). Catalysed by fructose PTS system EIIBC or EIIC component: fruA (Pfl01_0795).
* alpha-D-Glucose <=> beta-D-Glucose (R01602, EC 5.1.3.3). Catalysed by aldose 1-epimerase: Pfl01_3731.
* beta-D-Glucose <=> beta-D-Glucose 6-phosphate. ATP + beta-D-Glucose <=> ADP + beta-D-Glucose 6-phosphate (R01600, EC 2.7.1.2). Catalysed by glucokinase: glk.
* CTP <=> CMP. CTP + H2O <=> CMP + Diphosphate (R00515, EC 3.6.1.9, 3.6.1.-). Catalysed by nucleoside triphosphate diphosphatase: Pfl01_4216; nucleoside triphosphate pyrophosphatase: yhdE (Pfl01_0841).
* CMP <=> Cytosine. CMP + H2O <=> Cytosine + D-Ribose 5-phosphate (R00510, EC 3.2.2.10). Catalysed by pyrimidine/purine-5'-nucleotide nucleosidase: Pfl01_3302.
* CMP <=> Cytidine. CMP + H2O <=> Cytidine + Orthophosphate (R00511, EC 3.1.3.5). Catalysed by 5'-nucleotidase: Pfl01_4005; 5'/3'-nucleotidase: Pfl01_1129.
* Uracil <=> Cytosine. Cytosine + H2O <=> Uracil + Ammonia (R00974, EC 3.5.4.1). Catalysed by cytosine/creatinine deaminase: codA (Pfl01_3779).
* Cytidine <=> Cytosine. Cytidine + Orthophosphate <=> Cytosine + alpha-D-Ribose 1-phosphate (R02296, EC 2.4.2.2). Catalysed by purine/pyrimidine-nucleoside phosphorylase: yaiE.
* CDP <=> CMP. ATP + CMP <=> ADP + CDP (R00512, EC 2.7.4.25). Catalysed by CMP/dCMP kinase: cmk (Pfl01_4073).
* dCTP <=> dUTP. dCTP + H2O <=> dUTP + Ammonia (R02325, EC 3.5.4.13). Catalysed by dCTP deaminase: Pfl01_1202.
* dUDP <=> dUMP. ATP + dUMP <=> ADP + dUDP (R02098, EC 2.7.4.9). Catalysed by dTMP kinase: tmk.
* D-Serine <=> Pyruvate. D-Serine <=> Pyruvate + Ammonia (R00221, EC 4.3.1.18). Catalysed by D-serine dehydratase: Pfl01_3086.
* L-Serine <=> Dehydroalanine. L-Serine <=> Dehydroalanine + H2O (R00590, EC 4.3.1.17). Catalysed by L-serine dehydratase: Pfl01_0920, sdaA; L-serine/L-threonine ammonia-lyase: Pfl01_3526.
* L-Serine <=> L-Cysteine. L-Serine + Hydrogen sulfide <=> L-Cysteine + H2O (R00891, EC 4.2.1.22). Catalysed by cystathionine beta-synthase: Pfl01_3248.
* L-Serine <=> 5,10-Methylenetetrahydromethanopterin. L-Serine + 5,6,7,8-Tetrahydromethanopterin <=> 5,10-Methylenetetrahydromethanopterin + Glycine + H2O (R09099, EC 2.1.2.1). Catalysed by glycine hydroxymethyltransferase: glyA.
* D-Glycerate <=> 2-Hydroxy-3-oxopropanoate. D-Glycerate + NAD+ <=> 2-Hydroxy-3-oxopropanoate + NADH + H+ (R01745, EC 1.1.1.60). Catalysed by 2-hydroxy-3-oxopropionate reductase: Pfl01_1596.
* D-Glycerate <=> 2-Hydroxy-3-oxopropanoate. D-Glycerate + NADP+ <=> 2-Hydroxy-3-oxopropanoate + NADPH + H+ (R01747, EC 1.1.1.60). Catalysed by 2-hydroxy-3-oxopropionate reductase: Pfl01_1596.
* Chitin <=> N-Acetyl-D-glucosamine. Chitin + H2O <=> N-Acetyl-D-glucosamine + Chitin (R01206, EC 3.2.1.14). Catalysed by chitinase: chiC (Pfl01_3568).
* N-Acetyl-D-glucosamine <=> N-Acetyl-alpha-D-glucosamine 1-phosphate. N-Acetyl-D-glucosamine + ATP <=> N-Acetyl-alpha-D-glucosamine 1-phosphate + ADP (R08968, EC 2.7.1.162, 2.7.1.-). Catalysed by N-acetylmuramate 1-kinase: Pfl01_5131.
* Chitin <=> Chitobiose. Chitin + H2O <=> Chitobiose + Chitin (R02334, EC 3.2.1.14). Catalysed by chitinase: chiC.
* Chitobiose <=> N-Acetyl-D-glucosamine. Chitobiose + H2O <=> 2 N-Acetyl-D-glucosamine (R00022, EC 3.2.1.52). Catalysed by beta-N-acetylhexosaminidase: Pfl01_3870.
* Uroporphyrinogen I <=> Coproporphyrinogen I. Uroporphyrinogen I <=> Coproporphyrinogen I + 4 CO2 (R04972, EC 4.1.1.37). Catalysed by uroporphyrinogen decarboxylase: Pfl01_0415.
* Protoporphyrin <=> Magnesium protoporphyrin. ATP + Protoporphyrin + Magnesium cation + H2O <=> ADP + Orthophosphate + Magnesium protoporphyrin + 2 H+ (R03877, EC 6.6.1.1). Catalysed by magnesium chelatase subunit I: Pfl01_3097.
* Heme <=> Heme O. Heme + H2O + trans,trans-Farnesyl diphosphate <=> Heme O + Diphosphate (R07411, EC 2.5.1.141). Catalysed by heme o synthase: Pfl01_0071, cyoE (Pfl01_4644).
* Heme O <=> Heme A. Heme O + H2O + 2 Acceptor <=> Heme A + 2 Reduced acceptor (R07412, EC 1.17.99.9). Catalysed by heme a synthase: Pfl01_0072.
* Hydroxyproline <=> L-1-Pyrroline-3-hydroxy-5-carboxylate. Hydroxyproline + NAD+ <=> L-1-Pyrroline-3-hydroxy-5-carboxylate + NADH + H+ (R03291, EC 1.5.1.2). Catalysed by pyrroline-5-carboxylate reductase: Pfl01_5320.
* Hydroxyproline <=> L-1-Pyrroline-3-hydroxy-5-carboxylate. Hydroxyproline + NADP+ <=> L-1-Pyrroline-3-hydroxy-5-carboxylate + NADPH + H+ (R03293, EC 1.5.1.2). Catalysed by pyrroline-5-carboxylate reductase: Pfl01_5320.
* alpha-D-Ribose 1-phosphate <=> D-Ribose 5-phosphate (R01057, EC 5.4.2.2). Catalysed by phosphoglucomutase: Pfl01_2670; phosphomannomutase / phosphoglucomutase: pgm.
* UMP <=> UTP. UTP + H2O <=> UMP + Diphosphate (R00662, EC 3.6.1.9, 3.6.1.-). Catalysed by nucleoside triphosphate diphosphatase: Pfl01_4216; nucleoside triphosphate pyrophosphatase: yhdE; UTP pyrophosphatase: Pfl01_5254.
* UMP <=> Uridine. UMP + H2O <=> Uridine + Orthophosphate (R00963, EC 3.1.3.5). Catalysed by 5'-nucleotidase: Pfl01_4005; 5'/3'-nucleotidase: Pfl01_1129.
* UMP <=> Uracil. UMP + Diphosphate <=> Uracil + 5-Phospho-alpha-D-ribose 1-diphosphate (R00966, EC 2.4.2.9). Catalysed by uracil phosphoribosyltransferase: upp (Pfl01_4728); pyrimidine operon attenuation protein / uracil phosphoribosyltransferase: pyrR (Pfl01_5313).
* UMP <=> Uracil. UMP + H2O <=> Uracil + D-Ribose 5-phosphate (R12955, EC 3.2.2.10). Catalysed by pyrimidine/purine-5'-nucleotide nucleosidase: Pfl01_3302.
* Riboflavin <=> FMN. FMN + H2O <=> Riboflavin + Orthophosphate (R00548, EC 3.1.3.102). Catalysed by FMN hydrolase / 5-amino-6-(5-phospho-D-ribitylamino)uracil phosphatase: Pfl01_5502.
* Thiamin diphosphate <=> Thiamin monophosphate. Thiamin diphosphate + H2O <=> Thiamin monophosphate + Orthophosphate (R00615, EC 3.6.1.-). Catalysed by ribosome biogenesis GTPase / thiamine phosphate phosphatase: Pfl01_0514.
* Thiamin diphosphate <=> Thiamin triphosphate. Thiamin diphosphate + ADP <=> Thiamin triphosphate + AMP (R11319, EC 2.7.4.3). Catalysed by adenylate kinase: Pfl01_1070.
* 1-Phosphatidyl-D-myo-inositol <=> Inositol 1-phosphate. 1-Phosphatidyl-D-myo-inositol + H2O <=> Inositol 1-phosphate + 1,2-Diacyl-sn-glycerol (R03332, EC 4.6.1.13). Catalysed by 1-phosphatidylinositol phosphodiesterase: Pfl01_2642.
* Inositol 1-phosphate <=> myo-Inositol. Inositol 1-phosphate + H2O <=> myo-Inositol + Orthophosphate (R01185, EC 3.1.3.25). Catalysed by myo-inositol-1(or 4)-monophosphatase: Pfl01_4616.
* Triacylated phosphatidyl-myo-inositol dimannoside <=> Triacylated phosphatidyl-myo-inositol trimannoside. GDP-D-mannose + Triacylated phosphatidyl-myo-inositol dimannoside <=> GDP + Triacylated phosphatidyl-myo-inositol trimannoside (R11994, EC 2.4.1.-). Catalysed by alpha-1,6-mannosyltransferase: Pfl01_4432.
* Menaquinone <=> Menaquinol. Menaquinone + H+ + NADH <=> Menaquinol + NAD+ (R02964, EC 1.6.5.2). Catalysed by NAD(P)H dehydrogenase (quinone): Pfl01_3534; NAD(P)H dehydrogenase (quinone): Pfl01_1959, Pfl01_4229.
* 4-Hydroxybenzoate <=> 4-Hydroxybenzaldehyde. 4-Hydroxybenzaldehyde + NAD+ + H2O <=> 4-Hydroxybenzoate + NADH + H+ (R01293, EC 1.2.1.28). Catalysed by benzaldehyde dehydrogenase (NAD): Pfl01_2977.
* 4-Hydroxybenzoate <=> 3,4-Dihydroxybenzoate. 4-Hydroxybenzoate + Oxygen + NADPH + H+ <=> 3,4-Dihydroxybenzoate + NADP+ + H2O (R01298, EC 1.14.13.2). Catalysed by p-hydroxybenzoate 3-monooxygenase: pobA (Pfl01_4478).
* 2-Polyprenyl-6-methoxyphenol <=> 2-Polyprenyl-6-methoxy-1,4-benzoquinone. 2-Polyprenyl-6-methoxyphenol + Oxygen <=> 2-Polyprenyl-6-methoxy-1,4-benzoquinone + H2O (R08773, EC 1.14.13.-). Catalysed by 2-octaprenyl-6-methoxyphenol hydroxylase: ubiH.
* 2-Polyprenyl-6-methoxy-1,4-benzoquinone <=> 2-Polyprenyl-3-methyl-6-methoxy-1,4-benzoquinone. 2-Polyprenyl-6-methoxy-1,4-benzoquinone + S-Adenosyl-L-methionine <=> 2-Polyprenyl-3-methyl-6-methoxy-1,4-benzoquinone + S-Adenosyl-L-homocysteine (R08774). Catalysed by demethylmenaquinone methyltransferase / 2-methoxy-6-polyprenyl-1,4-benzoquinol methylase: Pfl01_0387.
* 2-Polyprenyl-3-methyl-6-methoxy-1,4-benzoquinone <=> 2-Polyprenyl-3-methyl-5-hydroxy-6-methoxy-1,4-benzoquinone. 2-Polyprenyl-3-methyl-6-methoxy-1,4-benzoquinone + Reduced acceptor + Oxygen <=> 2-Polyprenyl-3-methyl-5-hydroxy-6-methoxy-1,4-benzoquinone + Acceptor + H2O (R08775, EC 1.14.13.-). Catalysed by 3-demethoxyubiquinol 3-hydroxylase: Pfl01_5108.
* Links Ubiquinol and Ubiquinone. 2 Ubiquinol + Oxygen + 4 H+ <=> 2 Ubiquinone + 2 H2O + 4 H+ (R11325, EC 7.1.1.7). Catalysed by cytochrome bd ubiquinol oxidase subunit I: Pfl01_3386, Pfl01_4893; cytochrome bd ubiquinol oxidase subunit II: Pfl01_3385, Pfl01_4892.
* Links Ubiquinol and Ubiquinone. 2 Ubiquinol + Oxygen + 8 H+ <=> 2 Ubiquinone + 2 H2O + 8 H+ (R11335, EC 7.1.1.3). Catalysed by cytochrome o ubiquinol oxidase subunit II: cyoA (Pfl01_4648); cytochrome o ubiquinol oxidase subunit I: cyoB (Pfl01_4647).
* meso-2,6-Diaminoheptanedioate <=> UDP-N-acetylmuramoyl-L-alanyl-gamma-D-glutamyl-meso-2,6-diaminopimelate. ATP + UDP-N-acetylmuramoyl-L-alanyl-D-glutamate + meso-2,6-Diaminoheptanedioate <=> ADP + Orthophosphate + UDP-N-acetylmuramoyl-L-alanyl-gamma-D-glutamyl-meso-2,6-diaminopimelate (R02788, EC 6.3.2.13). Catalysed by UDP-N-acetylmuramoyl-L-alanyl-D-glutamate--2,6-diaminopimelate ligase: murE (Pfl01_4678).
* UDP-N-acetylmuramoyl-L-alanyl-gamma-D-glutamyl-meso-2,6-diaminopimelate <=> UDP-N-acetylmuramoyl-L-alanyl-D-glutamyl-6-carboxy-L-lysyl-D-alanyl-D-alanine. ATP + UDP-N-acetylmuramoyl-L-alanyl-gamma-D-glutamyl-meso-2,6-diaminopimelate + D-Alanyl-D-alanine <=> ADP + Orthophosphate + UDP-N-acetylmuramoyl-L-alanyl-D-glutamyl-6-carboxy-L-lysyl-D-alanyl-D-alanine (R04617, EC 6.3.2.10). Catalysed by UDP-N-acetylmuramoyl-tripeptide--D-alanyl-D-alanine ligase: murF (Pfl01_4677).
* UDP-N-acetylmuramoyl-L-alanyl-D-glutamyl-6-carboxy-L-lysyl-D-alanyl-D-alanine <=> Undecaprenyl-diphospho-N-acetylmuramoyl-L-alanyl-D-glutamyl-meso-2,6-diaminopimeloyl-D-alanyl-D-alanine. UDP-N-acetylmuramoyl-L-alanyl-D-glutamyl-6-carboxy-L-lysyl-D-alanyl-D-alanine + di-trans,poly-cis-Undecaprenyl phosphate <=> UMP + Undecaprenyl-diphospho-N-acetylmuramoyl-L-alanyl-D-glutamyl-meso-2,6-diaminopimeloyl-D-alanyl-D-alanine (R05630, EC 2.7.8.13). Catalysed by phospho-N-acetylmuramoyl-pentapeptide-transferase: mraY (Pfl01_4676).
* Undecaprenyl-diphospho-N-acetylmuramoyl-L-alanyl-D-glutamyl-meso-2,6-diaminopimeloyl-D-alanyl-D-alanine <=> Undecaprenyl-diphospho-N-acetylmuramoyl-(N-acetylglucosamine)-L-alanyl-D-glutamyl-meso-2,6-diaminopimeloyl-D-alanyl-D-alanine. Undecaprenyl-diphospho-N-acetylmuramoyl-L-alanyl-D-glutamyl-meso-2,6-diaminopimeloyl-D-alanyl-D-alanine + UDP-N-acetyl-alpha-D-glucosamine <=> Undecaprenyl-diphospho-N-acetylmuramoyl-(N-acetylglucosamine)-L-alanyl-D-glutamyl-meso-2,6-diaminopimeloyl-D-alanyl-D-alanine + UDP (R05032, EC 2.4.1.227). Catalysed by UDP-N-acetylglucosamine--N-acetylmuramyl-(pentapeptide) pyrophosphoryl-undecaprenol N-acetylglucosamine transferase: murG (Pfl01_4673).
* UDP-glucose <=> D-Glucose 1-phosphate. UDP-glucose + H2O <=> UMP + D-Glucose 1-phosphate (R00287, EC 3.6.1.9). Catalysed by nucleoside triphosphate diphosphatase: Pfl01_4216.
* Cellobiose <=> D-Glucose. Cellobiose + H2O <=> 2 D-Glucose (R00306, EC 3.2.1.21). Catalysed by beta-glucosidase: Pfl01_1297.
* Cellodextrin <=> Cellobiose. Cellodextrin + (n-2) H2O <=> (n-2) D-Glucose + Cellobiose (R02887, EC 3.2.1.21). Catalysed by beta-glucosidase: Pfl01_1297.
* beta-D-Glucoside <=> D-Glucose. beta-D-Glucoside + H2O <=> D-Glucose + ROH (R03527, EC 3.2.1.21). Catalysed by beta-glucosidase: Pfl01_1297.
* D-Glucuronolactone <=> D-Glucarate. D-Glucuronolactone + NAD+ + 2 H2O <=> D-Glucarate + NADH + H+ (R02957, EC 1.2.1.3). Catalysed by aldehyde dehydrogenase (NAD+): Pfl01_2261.
* D-Glucarate <=> 5-Dehydro-4-deoxy-D-glucarate. D-Glucarate <=> 5-Dehydro-4-deoxy-D-glucarate + H2O (R02752, EC 4.2.1.40). Catalysed by glucarate dehydratase: Pfl01_3283, gudD (Pfl01_3721).
* 5-Dehydro-4-deoxy-D-glucarate <=> 2,5-Dioxopentanoate. 5-Dehydro-4-deoxy-D-glucarate <=> 2,5-Dioxopentanoate + H2O + CO2 (R02279, EC 4.2.1.41). Catalysed by 5-dehydro-4-deoxyglucarate dehydratase: Pfl01_0827.
* 2,5-Dioxopentanoate <=> 2-Oxoglutarate. 2,5-Dioxopentanoate + NAD+ + H2O <=> 2-Oxoglutarate + NADH + H+ (R11768, EC 1.2.1.-). Catalysed by alpha-ketoglutaric semialdehyde dehydrogenase: Pfl01_0828.
* D-Glucarate <=> 2-Dehydro-3-deoxy-D-glucarate. D-Glucarate <=> 2-Dehydro-3-deoxy-D-glucarate + H2O (R08056, EC 4.2.1.40). Catalysed by glucarate dehydratase: Pfl01_3283, gudD.
* L-Arabinonate <=> 2-Dehydro-3-deoxy-L-arabinonate. L-Arabinonate <=> 2-Dehydro-3-deoxy-L-arabinonate + H2O (R02522, EC 4.2.1.25). Catalysed by L-arabonate dehydrase: Pfl01_3227.
* O-Succinyl-L-homoserine <=> L-Homocysteine. O-Succinyl-L-homoserine + Hydrogen sulfide <=> L-Homocysteine + Succinate (R01288, EC 2.5.1.-). Catalysed by O-succinylhomoserine sulfhydrylase: Pfl01_1903.
* Toluate <=> cis-1,2-Dihydroxy-4-methylcyclohexa-3,5-diene-1-carboxylate. Toluate + Oxygen + NADPH + H+ <=> cis-1,2-Dihydroxy-4-methylcyclohexa-3,5-diene-1-carboxylate + NADP+ (R05291, EC 1.14.12.-). Catalysed by benzoate/toluate 1,2-dioxygenase subunit alpha: Pfl01_2321, benA; benzoate/toluate 1,2-dioxygenase subunit beta: Pfl01_2322, benB; benzoate/toluate 1,2-dioxygenase reductase component: Pfl01_2323, benC.
* cis-1,2-Dihydroxy-4-methylcyclohexa-3,5-diene-1-carboxylate <=> 4-Methylcatechol. cis-1,2-Dihydroxy-4-methylcyclohexa-3,5-diene-1-carboxylate + NADP+ <=> 4-Methylcatechol + CO2 + NADPH + H+ (R05293, EC 1.3.1.67). Catalysed by dihydroxycyclohexadiene carboxylate dehydrogenase: Pfl01_2324, benD.
* Indole-3-acetaldehyde <=> Indole-3-acetate. Indole-3-acetaldehyde + NAD+ + H2O <=> Indole-3-acetate + NADH + H+ (R02678, EC 1.2.1.3). Catalysed by aldehyde dehydrogenase (NAD+): Pfl01_2261.
* (Indol-3-yl)acetamide <=> Indole-3-acetate. (Indol-3-yl)acetamide + H2O <=> Indole-3-acetate + Ammonia (R03096, EC 3.5.1.4). Catalysed by amidase: Pfl01_1293, Pfl01_3257, Pfl01_4304.
* 3-Indoleacetonitrile <=> Indole-3-acetate. 3-Indoleacetonitrile + 2 H2O <=> Indole-3-acetate + Ammonia (R03093, EC 3.5.5.1). Catalysed by nitrilase: Pfl01_2571.
* 4-Hydroxybenzoyl-CoA <=> 4-Hydroxybenzoate. 4-Hydroxybenzoyl-CoA + H2O <=> 4-Hydroxybenzoate + CoA (R01301, EC 3.1.2.23). Catalysed by 4-hydroxybenzoyl-CoA thioesterase: Pfl01_4406.
* 3-Hydroxyanthranilate <=> Cinnavalininate. 2 3-Hydroxyanthranilate + 4 Oxygen <=> Cinnavalininate + 2 Superoxide + 2 Hydrogen peroxide + 2 H+ (R02670, EC 1.11.1.21, 1.11.1.6). Catalysed by catalase: Pfl01_0064, katA (Pfl01_2262), Pfl01_2365, Pfl01_3665, katB (Pfl01_4886), katA (Pfl01_5053); catalase-peroxidase: katG.
* Nicotinate D-ribonucleotide <=> Nicotinate. Nicotinate D-ribonucleotide + Diphosphate + ADP + Orthophosphate <=> Nicotinate + 5-Phospho-alpha-D-ribose 1-diphosphate + ATP + H2O + H+ (R01724, EC 6.3.4.21). Catalysed by nicotinate phosphoribosyltransferase: Pfl01_0548.
* Nicotinate <=> Nicotinamide. Nicotinamide + H2O <=> Nicotinate + Ammonia (R01268, EC 3.5.1.19). Catalysed by nicotinamidase/pyrazinamidase: Pfl01_2887.
* Nicotinate D-ribonucleotide <=> Deamino-NAD+. Deamino-NAD+ + H2O <=> AMP + Nicotinate D-ribonucleotide (R03004, EC 3.6.1.22, 3.6.1.9). Catalysed by NAD+ diphosphatase: Pfl01_2881; nucleoside triphosphate diphosphatase: Pfl01_4216.
* Nicotinate D-ribonucleotide <=> Nicotinate D-ribonucleoside. Nicotinate D-ribonucleotide + H2O <=> Nicotinate D-ribonucleoside + Orthophosphate (R03346, EC 3.1.3.5). Catalysed by 5'-nucleotidase: Pfl01_4005; 5'/3'-nucleotidase: Pfl01_1129.

Name of this pathway: Metabolic pathways - Pseudomonas fluorescens Pf0-1
KEGG pathway pfo01100
